One subsystem of iECD_1391 (pascalaldo/bigg_models_data), a genome-scale metabolic model of an organism or community that the file does not name: 248 reactions and 26 genes (part 1 of 2).
The model file names no subsystems; reactions are grouped by the subsystem or pathway that their identifiers have in BiGG, VMH, KEGG or MetaCyc, so a group may be only a fragment of its pathway.

reaction | equation | compartment | EC | gene rule | PMID
acyl-(acyl carrier protein):phosphate acyltransferase (C12:0) | Dodecanoyl-ACP (n-C12:0ACP) + H+ + Phosphate => acyl carrier protein + Dodecanoly-phosphate (n-C12:0) | cytosol | - | ECD_01090 and ECD_01086 | -
acyl-phosphate:glycerol-3-phosphate acyltransferase (C12:0) | Dodecanoly-phosphate (n-C12:0) + Glycerol 3-phosphate => 1-dodecanoyl-sn-glycerol 3-phosphate + H+ + Phosphate | cytosol | - | ECD_02929 | -
1-tetradecanoyl-sn-glycerol 3-phosphate O-acyltransferase (n-C12:0) | 1-dodecanoyl-sn-glycerol 3-phosphate + Dodecanoyl-ACP (n-C12:0ACP) => acyl carrier protein + 1,2-didodecanoyl-sn-glycerol 3-phosphate | cytosol | 2.3.1.51 | ECD_02890 | -
CDP-diacylglycerol synthetase (n-C12:0) | CTP + H+ + 1,2-didodecanoyl-sn-glycerol 3-phosphate => CDP-1,2-didodecanoylglycerol + Diphosphate | cytosol | 2.7.7.41 | ECD_00173 | -
CDP-Diacylglycerol pyrophostatase (n-C12:0) | CDP-1,2-didodecanoylglycerol + H2O => CMP + 2 H+ + 1,2-didodecanoyl-sn-glycerol 3-phosphate | cytosol | 3.6.1.26 | ECD_03803 | -
Phosphatidate phosphatase (n-C12:0) | H2O + 1,2-didodecanoyl-sn-glycerol 3-phosphate => 1,2-Diacyl-sn-glycerol (didodecanoyl, n-C12:0) + Phosphate | cytosol | - | ECD_01255 | -
diacylglycerol kinase (n-C12:0) | 1,2-Diacyl-sn-glycerol (didodecanoyl, n-C12:0) + ATP => ADP + H+ + 1,2-didodecanoyl-sn-glycerol 3-phosphate | cytosol | - | ECD_03914 | -
Phosphatidylglycerol synthase (n-C12:0) | CDP-1,2-didodecanoylglycerol + Glycerol 3-phosphate => CMP + H+ + Phosphatidylglycerophosphate (didodecanoyl, n-C12:0) | cytosol | 2.7.8.5 | ECD_01877 | -
phosphatidylglycerol phosphate phosphatase (n-C14:0) | H2O + Phosphatidylglycerophosphate (didodecanoyl, n-C12:0) => Phosphatidylglycerol (didodecanoyl, n-C12:0) + Phosphate | cytosol | 3.1.3.27 | ECD_01255 or ECD_00366 | -
Lysophospholipase L2 (acyltransferase, 2-acyl-glycerophosphoethanolamine, n-C12:0) | 2-Acyl-sn-glycero-3-phosphoethanolamine (n-C12:0) + Phosphatidylglycerol (didodecanoyl, n-C12:0) => acyl phosphatidylglycerol (n-C12:0) + sn-Glycero-3-phosphoethanolamine | cytosol | - | ECD_03704 | -
Glycerophosphodiester phosphodiesterase (Glycerophosphoethanolamine) | sn-Glycero-3-phosphoethanolamine + H2O => Ethanolamine + Glycerol 3-phosphate + H+ | cytosol | 3.1.4.2, 3.1.4.46 | ECD_03298 | -
acyl-phosphate:glycerol-3-phosphate acyltransferase (C14:0) | Glycerol 3-phosphate + Tetradecanoyl-phosphate (n-C14:0) => 1-tetradecanoyl-sn-glycerol 3-phosphate + H+ + Phosphate | cytosol | - | ECD_02929 | -
1-tetradecanoyl-sn-glycerol 3-phosphate O-acyltransferase (n-C14:0) | 1-tetradecanoyl-sn-glycerol 3-phosphate + Myristoyl-ACP (n-C14:0ACP) => acyl carrier protein + 1,2-ditetradecanoyl-sn-glycerol 3-phosphate | cytosol | 2.3.1.51 | ECD_02890 | -
CDP-diacylglycerol synthetase (n-C14:0) | CTP + H+ + 1,2-ditetradecanoyl-sn-glycerol 3-phosphate => CDP-1,2-ditetradecanoylglycerol + Diphosphate | cytosol | 2.7.7.41 | ECD_00173 | -
CDP-Diacylglycerol pyrophostatase (n-C14:0) | CDP-1,2-ditetradecanoylglycerol + H2O => CMP + 2 H+ + 1,2-ditetradecanoyl-sn-glycerol 3-phosphate | cytosol | 3.6.1.26 | ECD_03803 | -
Phosphatidate phosphatase (n-C14:0) | H2O + 1,2-ditetradecanoyl-sn-glycerol 3-phosphate => 1,2-Diacyl-sn-glycerol (ditetradecanoyl, n-C14:0) + Phosphate | cytosol | - | ECD_01255 | -
diacylglycerol kinase (n-C14:0) | 1,2-Diacyl-sn-glycerol (ditetradecanoyl, n-C14:0) + ATP => ADP + H+ + 1,2-ditetradecanoyl-sn-glycerol 3-phosphate | cytosol | - | ECD_03914 | -
Phosphatidylglycerol synthase (n-C14:0) | CDP-1,2-ditetradecanoylglycerol + Glycerol 3-phosphate => CMP + H+ + Phosphatidylglycerophosphate (ditetradecanoyl, n-C14:0) | cytosol | - | ECD_01877 | -
phosphatidylglycerol phosphate phosphatase (n-C14:0) | H2O + Phosphatidylglycerophosphate (ditetradecanoyl, n-C14:0) => Phosphatidylglycerol (ditetradecanoyl, n-C14:0) + Phosphate | cytosol | - | ECD_01255 or ECD_00366 | -
Lysophospholipase L2 (acyltransferase, 2-acyl-glycerophosphoethanolamine, n-C14:0) | 2-Acyl-sn-glycero-3-phosphoethanolamine (n-C14:0) + Phosphatidylglycerol (ditetradecanoyl, n-C14:0) => acyl phosphatidylglycerol (n-C14:0) + sn-Glycero-3-phosphoethanolamine | cytosol | - | ECD_03704 | -
Lysophospholipase L2 (acyltransferase, 2-acyl-glycerophosphoglycerol, n-C14:0) | 2-Acyl-sn-glycero-3-phosphoglycerol (n-C14:0) + Phosphatidylglycerol (ditetradecanoyl, n-C14:0) => acyl phosphatidylglycerol (n-C14:0) + Glycerophosphoglycerol | cytosol | - | ECD_03704 | -
Glycerophosphodiester phosphodiesterase (Glycerophosphoglycerol) | Glycerophosphoglycerol + H2O => Glycerol 3-phosphate + Glycerol + H+ | cytosol | 3.1.4.46 | ECD_03298 | -
acyl-phosphate:glycerol-3-phosphate acyltransferase (C14:1) | Glycerol 3-phosphate + Tetradecanoyl-phosphate (n-C14:1) => 1-tetradec-7-enoyl-sn-glycerol 3-phosphate + H+ + Phosphate | cytosol | - | ECD_02929 | -
1-tetradec-7-enoyl-sn-glycerol 3-phosphate O-acyltransferase (n-C14:1) | 1-tetradec-7-enoyl-sn-glycerol 3-phosphate + cis-tetradec-7-enoyl-[acyl-carrier protein] (n-C14:1) => acyl carrier protein + 1,2-ditetradec-7-enoyl-sn-glycerol 3-phosphate | cytosol | 2.3.1.51 | ECD_02890 | -
CDP-diacylglycerol synthetase (n-C14:1) | CTP + H+ + 1,2-ditetradec-7-enoyl-sn-glycerol 3-phosphate => CDP-1,2-ditetradec-7-enoylglycerol + Diphosphate | cytosol | 2.7.7.41 | ECD_00173 | -
CDP-Diacylglycerol pyrophostatase (n-C14:1) | CDP-1,2-ditetradec-7-enoylglycerol + H2O => CMP + 2 H+ + 1,2-ditetradec-7-enoyl-sn-glycerol 3-phosphate | cytosol | 3.6.1.26 | ECD_03803 | -
Phosphatidate phosphatase (n-C14:1) | H2O + 1,2-ditetradec-7-enoyl-sn-glycerol 3-phosphate => 1,2-Diacyl-sn-glycerol (ditetradec-7-enoyl, n-C14:1) + Phosphate | cytosol | - | ECD_01255 | -
diacylglycerol kinase (n-C14:1) | 1,2-Diacyl-sn-glycerol (ditetradec-7-enoyl, n-C14:1) + ATP => ADP + H+ + 1,2-ditetradec-7-enoyl-sn-glycerol 3-phosphate | cytosol | - | ECD_03914 | -
Phosphatidylglycerol synthase (n-C14:1) | CDP-1,2-ditetradec-7-enoylglycerol + Glycerol 3-phosphate => CMP + H+ + Phosphatidylglycerophosphate (ditetradec-7-enoyl, n-C14:1) | cytosol | - | ECD_01877 | -
phosphatidylglycerol phosphate phosphatase (n-C14:1) | H2O + Phosphatidylglycerophosphate (ditetradec-7-enoyl, n-C14:1) => Phosphatidylglycerol (ditetradec-7-enoyl, n-C14:1) + Phosphate | cytosol | - | ECD_01255 or ECD_00366 | -
Lysophospholipase L2 (acyltransferase, 2-acyl-glycerophosphoethanolamine, n-C14:1) | 2-Acyl-sn-glycero-3-phosphoethanolamine (n-C14:1) + Phosphatidylglycerol (ditetradec-7-enoyl, n-C14:1) => acyl phosphatidylglycerol (n-C14:1) + sn-Glycero-3-phosphoethanolamine | cytosol | - | ECD_03704 | -
Lysophospholipase L2 (acyltransferase, 2-acyl-glycerophosphoglycerol, n-C14:1) | 2-Acyl-sn-glycero-3-phosphoglycerol (n-C14:1) + Phosphatidylglycerol (ditetradec-7-enoyl, n-C14:1) => acyl phosphatidylglycerol (n-C14:1) + Glycerophosphoglycerol | cytosol | - | ECD_03704 | -
Phosphatidylserine syntase (n-C14:1) | CDP-1,2-ditetradec-7-enoylglycerol + L-Serine => CMP + H+ + phosphatidylserine (ditetradec-7-enoyl, n-C14:1) | cytosol | - | ECD_02479 | -
Phosphatidylserine decarboxylase (n-C14:1) | H+ + phosphatidylserine (ditetradec-7-enoyl, n-C14:1) => CO2 + phosphatidylethanolamine (ditetradec-7-enoyl, n-C14:1) | cytosol | - | ECD_04030 | -
acyl-phosphate:glycerol-3-phosphate acyltransferase (C16:0) | Glycerol 3-phosphate + Hexadecanoyl-phosphate (n-C16:0) => 1-hexadecanoyl-sn-glycerol 3-phosphate + H+ + Phosphate | cytosol | - | ECD_02929 | -
1-hexadecanoyl-sn-glycerol 3-phosphate O-acyltransferase (n-C16:0) | 1-hexadecanoyl-sn-glycerol 3-phosphate + Palmitoyl-ACP (n-C16:0ACP) => acyl carrier protein + 1,2-dihexadecanoyl-sn-glycerol 3-phosphate | cytosol | 2.3.1.51 | ECD_02890 | -
CDP-diacylglycerol synthetase (n-C16:0) | CTP + H+ + 1,2-dihexadecanoyl-sn-glycerol 3-phosphate => CDP-1,2-dihexadecanoylglycerol + Diphosphate | cytosol | 2.7.7.41 | ECD_00173 | -
CDP-Diacylglycerol pyrophostatase (n-C16:0) | CDP-1,2-dihexadecanoylglycerol + H2O => CMP + 2 H+ + 1,2-dihexadecanoyl-sn-glycerol 3-phosphate | cytosol | 3.6.1.26 | ECD_03803 | -
Phosphatidate phosphatase (n-C16:0) | H2O + 1,2-dihexadecanoyl-sn-glycerol 3-phosphate => 1,2-Diacyl-sn-glycerol (dihexadecanoyl, n-C16:0) + Phosphate | cytosol | 3.1.3.4 | ECD_01255 | -
diacylglycerol kinase (n-C16:0) | 1,2-Diacyl-sn-glycerol (dihexadecanoyl, n-C16:0) + ATP => ADP + H+ + 1,2-dihexadecanoyl-sn-glycerol 3-phosphate | cytosol | 2.7.1.107 | ECD_03914 | -
Phosphatidylglycerol synthase (n-C16:0) | CDP-1,2-dihexadecanoylglycerol + Glycerol 3-phosphate => CMP + H+ + Phosphatidylglycerophosphate (dihexadecanoyl, n-C16:0) | cytosol | 2.7.8.5 | ECD_01877 | -
phosphatidylglycerol phosphate phosphatase (n-C16:0) | H2O + Phosphatidylglycerophosphate (dihexadecanoyl, n-C16:0) => Phosphatidylglycerol (dihexadecanoyl, n-C16:0) + Phosphate | cytosol | 3.1.3.27 | ECD_00366 or ECD_01255 | -
Lysophospholipase L2 (acyltransferase, 2-acyl-glycerophosphoethanolamine, n-C16:0) | 2-Acyl-sn-glycero-3-phosphoethanolamine (n-C16:0) + Phosphatidylglycerol (dihexadecanoyl, n-C16:0) => acyl phosphatidylglycerol (n-C16:0) + sn-Glycero-3-phosphoethanolamine | cytosol | - | ECD_03704 | -
Lysophospholipase L2 (acyltransferase, 2-acyl-glycerophosphoglycerol, n-C16:0) | 2-Acyl-sn-glycero-3-phosphoglycerol (n-C16:0) + Phosphatidylglycerol (dihexadecanoyl, n-C16:0) => acyl phosphatidylglycerol (n-C16:0) + Glycerophosphoglycerol | cytosol | - | ECD_03704 | -
Phosphatidylserine syntase (n-C16:0) | CDP-1,2-dihexadecanoylglycerol + L-Serine => CMP + H+ + phosphatidylserine (dihexadecanoyl, n-C16:0) | cytosol | 2.7.8.8 | ECD_02479 | -
Phosphatidylserine decarboxylase (n-C16:0) | H+ + phosphatidylserine (dihexadecanoyl, n-C16:0) => CO2 + phosphatidylethanolamine (dihexadecanoyl, n-C16:0) | cytosol | 4.1.1.65 | ECD_04030 | -
acyl-phosphate:glycerol-3-phosphate acyltransferase (C16:1) | Glycerol 3-phosphate + Hexadecanoyl-phosphate (n-C16:1) => 1-hexadec-9-enoyl-sn-glycerol 3-phosphate + H+ + Phosphate | cytosol | - | ECD_02929 | -
1-hexadec-7-enoyl-sn-glycerol 3-phosphate O-acyltransferase (n-C16:1) | 1-hexadec-9-enoyl-sn-glycerol 3-phosphate + cis-hexadec-9-enoyl-[acyl-carrier protein] (n-C16:1) => acyl carrier protein + 1,2-dihexadec-9-enoyl-sn-glycerol 3-phosphate | cytosol | 2.3.1.51 | ECD_02890 | -
CDP-diacylglycerol synthetase (n-C16:1) | CTP + H+ + 1,2-dihexadec-9-enoyl-sn-glycerol 3-phosphate => CDP-1,2-dihexadec-9-enoylglycerol + Diphosphate | cytosol | 2.7.7.41 | ECD_00173 | -
CDP-Diacylglycerol pyrophostatase (n-C16:1) | CDP-1,2-dihexadec-9-enoylglycerol + H2O => CMP + 2 H+ + 1,2-dihexadec-9-enoyl-sn-glycerol 3-phosphate | cytosol | 3.6.1.26 | ECD_03803 | -
Phosphatidate phosphatase (n-C16:1) | H2O + 1,2-dihexadec-9-enoyl-sn-glycerol 3-phosphate => 1,2-Diacyl-sn-glycerol (dihexadec-9-enoyl, n-C16:1) + Phosphate | cytosol | - | ECD_01255 | -
diacylglycerol kinase (n-C16:1) | 1,2-Diacyl-sn-glycerol (dihexadec-9-enoyl, n-C16:1) + ATP => ADP + H+ + 1,2-dihexadec-9-enoyl-sn-glycerol 3-phosphate | cytosol | - | ECD_03914 | -
Phosphatidylglycerol synthase (n-C16:1) | CDP-1,2-dihexadec-9-enoylglycerol + Glycerol 3-phosphate => CMP + H+ + Phosphatidylglycerophosphate (dihexadec-9-enoyl, n-C16:1) | cytosol | 2.7.8.5 | ECD_01877 | -
phosphatidylglycerol phosphate phosphatase (n-C16:1) | H2O + Phosphatidylglycerophosphate (dihexadec-9-enoyl, n-C16:1) => Phosphatidylglycerol (dihexadec-9-enoyl, n-C16:1) + Phosphate | cytosol | 3.1.3.27 | ECD_01255 or ECD_00366 | -
cyclopropane fatty acid synthase (Phosphatidylglycerol, n-C16:0) | 2 S-Adenosyl-L-methionine + Phosphatidylglycerol (dihexadec-9-enoyl, n-C16:1) => 2 S-Adenosyl-L-homocysteine + cyclopropane phosphatidylglycerol (dihexadec-9,10-cyclo-anoyl, n-C16:0 cyclo) + 2 H+ | cytosol | 2.1.1.79 | ECD_01632 | -
Lysophospholipase L2 (acyltransferase, 2-acyl-glycerophosphoethanolamine, n-C16:1) | 2-Acyl-sn-glycero-3-phosphoethanolamine (n-C16:1) + Phosphatidylglycerol (dihexadec-9-enoyl, n-C16:1) => acyl phosphatidylglycerol (n-C16:1) + sn-Glycero-3-phosphoethanolamine | cytosol | - | ECD_03704 | -
Lysophospholipase L2 (acyltransferase, 2-acyl-glycerophosphoglycerol, n-C16:1) | 2-Acyl-sn-glycero-3-phosphoglycerol (n-C16:1) + Phosphatidylglycerol (dihexadec-9-enoyl, n-C16:1) => acyl phosphatidylglycerol (n-C16:1) + Glycerophosphoglycerol | cytosol | - | ECD_03704 | -
Phosphatidylserine syntase (n-C16:1) | CDP-1,2-dihexadec-9-enoylglycerol + L-Serine => CMP + H+ + phosphatidylserine (dihexadec-9-enoyl, n-C16:1) | cytosol | 2.7.8.8 | ECD_02479 | -
Phosphatidylserine decarboxylase (n-C16:1) | H+ + phosphatidylserine (dihexadec-9-enoyl, n-C16:1) => CO2 + phosphatidylethanolamine (dihexadec-9enoyl, n-C16:1) | cytosol | 4.1.1.65 | ECD_04030 | -
cyclopropane fatty acid synthase (Phosphatidylethanolamine, n-C16:0) | 2 S-Adenosyl-L-methionine + phosphatidylethanolamine (dihexadec-9enoyl, n-C16:1) => 2 S-Adenosyl-L-homocysteine + cyclopropane phosphatidylethanolamine (dihexadec-9,10-cyclo-anoyl, n-C16:0 cyclo) + 2 H+ | cytosol | 2.1.1.79 | ECD_01632 | -
acyl-phosphate:glycerol-3-phosphate acyltransferase (C18:0) | Glycerol 3-phosphate + Octadecanoyl-phosphate (n-C18:0) => 1-octadecanoyl-sn-glycerol 3-phosphate + H+ + Phosphate | cytosol | - | ECD_02929 | -
1-octadecanoyl-sn-glycerol 3-phosphate O-acyltransferase (n-C18:0) | 1-octadecanoyl-sn-glycerol 3-phosphate + Octadecanoyl-ACP (n-C18:0ACP) => acyl carrier protein + 1,2-dioctadecanoyl-sn-glycerol 3-phosphate | cytosol | 2.3.1.51 | ECD_02890 | -
CDP-diacylglycerol synthetase (n-C18:0) | CTP + H+ + 1,2-dioctadecanoyl-sn-glycerol 3-phosphate => CDP-1,2-dioctadecanoylglycerol + Diphosphate | cytosol | 2.7.7.41 | ECD_00173 | -
CDP-Diacylglycerol pyrophostatase (n-C18:0) | CDP-1,2-dioctadecanoylglycerol + H2O => CMP + 2 H+ + 1,2-dioctadecanoyl-sn-glycerol 3-phosphate | cytosol | 3.6.1.26 | ECD_03803 | -
Phosphatidate phosphatase (n-C18:0) | H2O + 1,2-dioctadecanoyl-sn-glycerol 3-phosphate => 1,2-Diacyl-sn-glycerol (dioctadecanoyl, n-C18:0) + Phosphate | cytosol | - | ECD_01255 | -
diacylglycerol kinase (n-C18:0) | 1,2-Diacyl-sn-glycerol (dioctadecanoyl, n-C18:0) + ATP => ADP + H+ + 1,2-dioctadecanoyl-sn-glycerol 3-phosphate | cytosol | - | ECD_03914 | -
Phosphatidylglycerol synthase (n-C18:0) | CDP-1,2-dioctadecanoylglycerol + Glycerol 3-phosphate => CMP + H+ + Phosphatidylglycerophosphate (dioctadecanoyl, n-C18:0) | cytosol | 2.7.8.5 | ECD_01877 | -
phosphatidylglycerol phosphate phosphatase (n-C18:0) | H2O + Phosphatidylglycerophosphate (dioctadecanoyl, n-C18:0) => Phosphatidylglycerol (dioctadecanoyl, n-C18:0) + Phosphate | cytosol | 3.1.3.27 | ECD_00366 or ECD_01255 | -
Lysophospholipase L2 (acyltransferase, 2-acyl-glycerophosphoethanolamine, n-C18:0) | 2-Acyl-sn-glycero-3-phosphoethanolamine (n-C18:0) + Phosphatidylglycerol (dioctadecanoyl, n-C18:0) => acyl phosphatidylglycerol (n-C18:0) + sn-Glycero-3-phosphoethanolamine | cytosol | - | ECD_03704 | -
Lysophospholipase L2 (acyltransferase, 2-acyl-glycerophosphoglycerol, n-C18:0) | 2-Acyl-sn-glycero-3-phosphoglycerol (n-C18:0) + Phosphatidylglycerol (dioctadecanoyl, n-C18:0) => acyl phosphatidylglycerol (n-C18:0) + Glycerophosphoglycerol | cytosol | - | ECD_03704 | -
Phosphatidylserine syntase (n-C18:0) | CDP-1,2-dioctadecanoylglycerol + L-Serine => CMP + H+ + phosphatidylserine (dioctadecanoyl, n-C18:0) | cytosol | 2.7.8.8 | ECD_02479 | -
Phosphatidylserine decarboxylase (n-C18:0) | H+ + phosphatidylserine (dioctadecanoyl, n-C18:0) => CO2 + phosphatidylethanolamine (dioctadecanoyl, n-C18:0) | cytosol | 4.1.1.65 | ECD_04030 | -
acyl-phosphate:glycerol-3-phosphate acyltransferase (C18:1) | Glycerol 3-phosphate + Octadecanoyl-phosphate (n-C18:1) => 1-octadec-11-enoyl-sn-glycerol 3-phosphate + H+ + Phosphate | cytosol | - | ECD_02929 | -
1-octadec-7-enoyl-sn-glycerol 3-phosphate O-acyltransferase (n-C18:1) | 1-octadec-11-enoyl-sn-glycerol 3-phosphate + cis-octadec-11-enoyl-[acyl-carrier protein] (n-C18:1) => acyl carrier protein + 1,2-dioctadec-11-enoyl-sn-glycerol 3-phosphate | cytosol | 2.3.1.51 | ECD_02890 | -
CDP-diacylglycerol synthetase (n-C18:1) | CTP + H+ + 1,2-dioctadec-11-enoyl-sn-glycerol 3-phosphate => CDP-1,2-dioctadec-11-enoylglycerol + Diphosphate | cytosol | 2.7.7.41 | ECD_00173 | -
CDP-Diacylglycerol pyrophostatase (n-C18:1) | CDP-1,2-dioctadec-11-enoylglycerol + H2O => CMP + 2 H+ + 1,2-dioctadec-11-enoyl-sn-glycerol 3-phosphate | cytosol | 3.6.1.26 | ECD_03803 | -
Phosphatidate phosphatase (n-C18:1) | H2O + 1,2-dioctadec-11-enoyl-sn-glycerol 3-phosphate => 1,2-Diacyl-sn-glycerol (dioctadec-11-enoyl, n-C18:1) + Phosphate | cytosol | - | ECD_01255 | -
diacylglycerol kinase (n-C18:1) | 1,2-Diacyl-sn-glycerol (dioctadec-11-enoyl, n-C18:1) + ATP => ADP + H+ + 1,2-dioctadec-11-enoyl-sn-glycerol 3-phosphate | cytosol | - | ECD_03914 | -
Phosphatidylglycerol synthase (n-C18:1) | CDP-1,2-dioctadec-11-enoylglycerol + Glycerol 3-phosphate => CMP + H+ + Phosphatidylglycerophosphate (dioctadec-11-enoyl, n-C18:1) | cytosol | 2.7.8.5 | ECD_01877 | -
phosphatidylglycerol phosphate phosphatase (n-C18:1) | H2O + Phosphatidylglycerophosphate (dioctadec-11-enoyl, n-C18:1) => Phosphatidylglycerol (dioctadec-11-enoyl, n-C18:1) + Phosphate | cytosol | 3.1.3.27 | ECD_01255 or ECD_00366 | -
cyclopropane fatty acid synthase (Phosphatidylglycerol, n-C18:0) | 2 S-Adenosyl-L-methionine + Phosphatidylglycerol (dioctadec-11-enoyl, n-C18:1) => 2 S-Adenosyl-L-homocysteine + cyclopropane phosphatidylglycerol (dioctadec-11,12-cyclo-anoyl, n-C18:0 cyclo) + 2 H+ | cytosol | 2.1.1.79 | ECD_01632 | -
Lysophospholipase L2 (acyltransferase, 2-acyl-glycerophosphoethanolamine, n-C18:1) | 2-Acyl-sn-glycero-3-phosphoethanolamine (n-C18:1) + Phosphatidylglycerol (dioctadec-11-enoyl, n-C18:1) => acyl phosphatidylglycerol (n-C18:1) + sn-Glycero-3-phosphoethanolamine | cytosol | - | ECD_03704 | -
Lysophospholipase L2 (acyltransferase, 2-acyl-glycerophosphoglycerol, n-C18:1) | 2-Acyl-sn-glycero-3-phosphoglycerol (n-C18:1) + Phosphatidylglycerol (dioctadec-11-enoyl, n-C18:1) => acyl phosphatidylglycerol (n-C18:1) + Glycerophosphoglycerol | cytosol | - | ECD_03704 | -
Phosphatidylserine syntase (n-C18:1) | CDP-1,2-dioctadec-11-enoylglycerol + L-Serine => CMP + H+ + phosphatidylserine (dioctadec-11-enoyl, n-C18:1) | cytosol | 2.7.8.8 | ECD_02479 | -
Phosphatidylserine decarboxylase (n-C18:1) | H+ + phosphatidylserine (dioctadec-11-enoyl, n-C18:1) => CO2 + phosphatidylethanolamine (dioctadec-11-enoyl, n-C18:1) | cytosol | 4.1.1.65 | ECD_04030 | -
cyclopropane fatty acid synthase (Phosphatidylethanolamine, n-C18:0) | 2 S-Adenosyl-L-methionine + phosphatidylethanolamine (dioctadec-11-enoyl, n-C18:1) => 2 S-Adenosyl-L-homocysteine + cyclopropane phosphatidylethanolamine (dioctadec-11,12-cyclo-anoyl, n-C18:0 cyclo) + 2 H+ | cytosol | 2.1.1.79 | ECD_01632 | -
glycerol-3-phosphate acyltransferase (C12:0) | Dodecanoyl-ACP (n-C12:0ACP) + Glycerol 3-phosphate => 1-dodecanoyl-sn-glycerol 3-phosphate + acyl carrier protein | cytosol | 2.3.1.15 | ECD_01090 and ECD_03913 | -
glycerol-3-phosphate acyltransferase (C14:0) | Glycerol 3-phosphate + Myristoyl-ACP (n-C14:0ACP) => 1-tetradecanoyl-sn-glycerol 3-phosphate + acyl carrier protein | cytosol | 2.3.1.15 | ECD_01090 and ECD_03913 | -
glycerol-3-phosphate acyltransferase (C14:1) | Glycerol 3-phosphate + cis-tetradec-7-enoyl-[acyl-carrier protein] (n-C14:1) => 1-tetradec-7-enoyl-sn-glycerol 3-phosphate + acyl carrier protein | cytosol | 2.3.1.15 | ECD_01090 and ECD_03913 | -
glycerol-3-phosphate acyltransferase (C16:0) | Glycerol 3-phosphate + Palmitoyl-ACP (n-C16:0ACP) => 1-hexadecanoyl-sn-glycerol 3-phosphate + acyl carrier protein | cytosol | 2.3.1.15 | ECD_01090 and ECD_03913 | -
glycerol-3-phosphate acyltransferase (C16:1) | Glycerol 3-phosphate + cis-hexadec-9-enoyl-[acyl-carrier protein] (n-C16:1) => 1-hexadec-9-enoyl-sn-glycerol 3-phosphate + acyl carrier protein | cytosol | 2.3.1.15 | ECD_01090 and ECD_03913 | -
glycerol-3-phosphate acyltransferase (C18:0) | Glycerol 3-phosphate + Octadecanoyl-ACP (n-C18:0ACP) => 1-octadecanoyl-sn-glycerol 3-phosphate + acyl carrier protein | cytosol | 2.3.1.15 | ECD_01090 and ECD_03913 | -
glycerol-3-phosphate acyltransferase (C18:1) | Glycerol 3-phosphate + cis-octadec-11-enoyl-[acyl-carrier protein] (n-C18:1) => 1-octadec-11-enoyl-sn-glycerol 3-phosphate + acyl carrier protein | cytosol | 2.3.1.15 | ECD_01090 and ECD_03913 | -
Phosphatidylserine syntase (n-C14:0) | CDP-1,2-ditetradecanoylglycerol + L-Serine => CMP + H+ + phosphatidylserine (ditetradecanoyl, n-C14:0) | cytosol | - | ECD_02479 | -
Phosphatidylserine decarboxylase (n-C14:0) | H+ + phosphatidylserine (ditetradecanoyl, n-C14:0) => CO2 + phosphatidylethanolamine (ditetradecanoyl, n-C14:0) | cytosol | - | ECD_04030 | -
Lysophospholipase L2 (acyltransferase, 2-acyl-glycerophosphoglycerol, n-C12:0) | 2-Acyl-sn-glycero-3-phosphoglycerol (n-C12:0) + Phosphatidylglycerol (didodecanoyl, n-C12:0) => acyl phosphatidylglycerol (n-C12:0) + Glycerophosphoglycerol | cytosol | - | ECD_03704 | -
Phosphatidylserine syntase (n-C12:0) | CDP-1,2-didodecanoylglycerol + L-Serine => CMP + H+ + phosphatidylserine (didodecanoyl, n-C12:0) | cytosol | 2.7.8.8 | ECD_02479 | -
Phosphatidylserine decarboxylase (n-C12:0) | H+ + phosphatidylserine (didodecanoyl, n-C12:0) => CO2 + phosphatidylethanolamine (didodecanoyl, n-C12:0) | cytosol | 4.1.1.65 | ECD_04030 | -
acylphosphatase (C12:0) | Dodecanoly-phosphate (n-C12:0) + H2O => Dodecanoate (n-C12:0) + 2 H+ + Phosphate | cytosol | - | ECD_00972 | -
2-acyl-glycerophospho-ethanolamine acyltransferase (n-C12:0) | 2-Acyl-sn-glycero-3-phosphoethanolamine (n-C12:0) + ATP + Dodecanoate (n-C12:0) => AMP + phosphatidylethanolamine (didodecanoyl, n-C12:0) + Diphosphate | cytosol | - | ECD_02684 | -
2-acyl-glycerophospho-glycerol acyltransferase (n-C12:0) | 2-Acyl-sn-glycero-3-phosphoglycerol (n-C12:0) + ATP + Dodecanoate (n-C12:0) => AMP + Phosphatidylglycerol (didodecanoyl, n-C12:0) + Diphosphate | cytosol | - | ECD_02684 | -
acyl-(acyl carrier protein):phosphate acyltransferase (C14:0) | H+ + Myristoyl-ACP (n-C14:0ACP) + Phosphate => acyl carrier protein + Tetradecanoyl-phosphate (n-C14:0) | cytosol | - | ECD_01090 and ECD_01086 | -
acylphosphatase (C14:0) | H2O + Tetradecanoyl-phosphate (n-C14:0) => 2 H+ + Phosphate + tetradecanoate (n-C14:0) | cytosol | - | ECD_00972 | -
2-acyl-glycerophospho-ethanolamine acyltransferase (n-C14:0) | 2-Acyl-sn-glycero-3-phosphoethanolamine (n-C14:0) + ATP + tetradecanoate (n-C14:0) => AMP + phosphatidylethanolamine (ditetradecanoyl, n-C14:0) + Diphosphate | cytosol | - | ECD_02684 | -
2-acyl-glycerophospho-glycerol acyltransferase (n-C14:0) | 2-Acyl-sn-glycero-3-phosphoglycerol (n-C14:0) + ATP + tetradecanoate (n-C14:0) => AMP + Phosphatidylglycerol (ditetradecanoyl, n-C14:0) + Diphosphate | cytosol | - | ECD_02684 | -
acyl-(acyl carrier protein):phosphate acyltransferase (C14:1) | H+ + Phosphate + cis-tetradec-7-enoyl-[acyl-carrier protein] (n-C14:1) => acyl carrier protein + Tetradecanoyl-phosphate (n-C14:1) | cytosol | - | ECD_01090 and ECD_01086 | -
acylphosphatase (C14:1) | H2O + Tetradecanoyl-phosphate (n-C14:1) => 2 H+ + Phosphate + tetradecenoate (n-C14:1) | cytosol | - | ECD_00972 | -
2-acyl-glycerophospho-ethanolamine acyltransferase (n-C14:1) | 2-Acyl-sn-glycero-3-phosphoethanolamine (n-C14:1) + ATP + tetradecenoate (n-C14:1) => AMP + phosphatidylethanolamine (ditetradec-7-enoyl, n-C14:1) + Diphosphate | cytosol | - | ECD_02684 | -
2-acyl-glycerophospho-glycerol acyltransferase (n-C14:1) | 2-Acyl-sn-glycero-3-phosphoglycerol (n-C14:1) + ATP + tetradecenoate (n-C14:1) => AMP + Phosphatidylglycerol (ditetradec-7-enoyl, n-C14:1) + Diphosphate | cytosol | - | ECD_02684 | -
acyl-(acyl carrier protein):phosphate acyltransferase (C16:0) | H+ + Palmitoyl-ACP (n-C16:0ACP) + Phosphate => acyl carrier protein + Hexadecanoyl-phosphate (n-C16:0) | cytosol | - | ECD_01090 and ECD_01086 | -
acylphosphatase (C16:0) | H2O + Hexadecanoyl-phosphate (n-C16:0) => 2 H+ + Hexadecanoate (n-C16:0) + Phosphate | cytosol | - | ECD_00972 | -
2-acyl-glycerophospho-ethanolamine acyltransferase (n-C16:0) | 2-Acyl-sn-glycero-3-phosphoethanolamine (n-C16:0) + ATP + Hexadecanoate (n-C16:0) => AMP + phosphatidylethanolamine (dihexadecanoyl, n-C16:0) + Diphosphate | cytosol | 2.3.1.40 | ECD_02684 | -
2-acyl-glycerophospho-glycerol acyltransferase (n-C16:0) | 2-Acyl-sn-glycero-3-phosphoglycerol (n-C16:0) + ATP + Hexadecanoate (n-C16:0) => AMP + Phosphatidylglycerol (dihexadecanoyl, n-C16:0) + Diphosphate | cytosol | - | ECD_02684 | -
acyl-(acyl carrier protein):phosphate acyltransferase (C16:1) | H+ + cis-hexadec-9-enoyl-[acyl-carrier protein] (n-C16:1) + Phosphate => acyl carrier protein + Hexadecanoyl-phosphate (n-C16:1) | cytosol | - | ECD_01090 and ECD_01086 | -
acylphosphatase (C16:1) | H2O + Hexadecanoyl-phosphate (n-C16:1) => 2 H+ + Hexadecenoate (n-C16:1) + Phosphate | cytosol | - | ECD_00972 | -
2-acyl-glycerophospho-ethanolamine acyltransferase (n-C16:1) | 2-Acyl-sn-glycero-3-phosphoethanolamine (n-C16:1) + ATP + Hexadecenoate (n-C16:1) => AMP + phosphatidylethanolamine (dihexadec-9enoyl, n-C16:1) + Diphosphate | cytosol | - | ECD_02684 | -
2-acyl-glycerophospho-glycerol acyltransferase (n-C16:1) | 2-Acyl-sn-glycero-3-phosphoglycerol (n-C16:1) + ATP + Hexadecenoate (n-C16:1) => AMP + Phosphatidylglycerol (dihexadec-9-enoyl, n-C16:1) + Diphosphate | cytosol | - | ECD_02684 | -
acyl-(acyl carrier protein):phosphate acyltransferase (C18:0) | H+ + Octadecanoyl-ACP (n-C18:0ACP) + Phosphate => acyl carrier protein + Octadecanoyl-phosphate (n-C18:0) | cytosol | - | ECD_01090 and ECD_01086 | -
acylphosphatase (C18:0) | H2O + Octadecanoyl-phosphate (n-C18:0) => 2 H+ + octadecanoate (n-C18:0) + Phosphate | cytosol | - | ECD_00972 | -
2-acyl-glycerophospho-ethanolamine acyltransferase (n-C18:0) | 2-Acyl-sn-glycero-3-phosphoethanolamine (n-C18:0) + ATP + octadecanoate (n-C18:0) => AMP + phosphatidylethanolamine (dioctadecanoyl, n-C18:0) + Diphosphate | cytosol | 2.3.1.40 | ECD_02684 | -
2-acyl-glycerophospho-glycerol acyltransferase (n-C18:0) | 2-Acyl-sn-glycero-3-phosphoglycerol (n-C18:0) + ATP + octadecanoate (n-C18:0) => AMP + Phosphatidylglycerol (dioctadecanoyl, n-C18:0) + Diphosphate | cytosol | - | ECD_02684 | -
acyl-(acyl carrier protein):phosphate acyltransferase (C18:1) | H+ + cis-octadec-11-enoyl-[acyl-carrier protein] (n-C18:1) + Phosphate => acyl carrier protein + Octadecanoyl-phosphate (n-C18:1) | cytosol | - | ECD_01090 and ECD_01086 | -
acylphosphatase (C18:1) | H2O + Octadecanoyl-phosphate (n-C18:1) => 2 H+ + octadecenoate (n-C18:1) + Phosphate | cytosol | - | ECD_00972 | -
2-acyl-glycerophospho-ethanolamine acyltransferase (n-C18:1) | 2-Acyl-sn-glycero-3-phosphoethanolamine (n-C18:1) + ATP + octadecenoate (n-C18:1) => AMP + phosphatidylethanolamine (dioctadec-11-enoyl, n-C18:1) + Diphosphate | cytosol | - | ECD_02684 | -
2-acyl-glycerophospho-glycerol acyltransferase (n-C18:1) | 2-Acyl-sn-glycero-3-phosphoglycerol (n-C18:1) + ATP + octadecenoate (n-C18:1) => AMP + Phosphatidylglycerol (dioctadec-11-enoyl, n-C18:1) + Diphosphate | cytosol | - | ECD_02684 | -

Subsystem: Glycerophospholipid metabolism